Lipopolysaccharide biosynthesis in Clostridium beijerinckii NCIMB 8052
Subsystem of AGORA 1.03 Clostridium beijerinckii NCIMB 8052, a genome-scale metabolic model of Clostridium beijerinckii NCIMB 8052. It holds 3 reactions and 4 genes.

reaction | equation | compartment | EC | gene rule | PMID
KDOCT2: 3-deoxy-manno-octulosonate cytidylyltransferase | CTP + 3-Deoxy-D-manno-2-octulosonate => CMP-3-deoxy-D-manno-octulosonate + Diphosphate | cytosol | 2.7.7.38 | g.689.peg.699 | -
TDPDRRr: dTDP-4-dehydrorhamnose reductase, reversible | dTDP-4-dehydro-6-deoxy-L-mannose(2-) + H+ + NADPH <=> dTDP-L-rhamnose + NADP+ | cytosol | - | (g.689.peg.1362 or g.689.peg.4762) or (g.689.peg.4762 or g.689.peg.1362) | -
U23GAAT: UDP-3-O-(3-hydroxymyristoyl)glucosamine acyltransferase | (R)-3-Hydroxytetradecanoyl-[acyl-carrier protein] + UDP-3-O-(3-hydroxytetradecanoyl)-D-glucosamine => acyl carrier protein + H+ + UDP-2,3-bis(3-hydroxytetradecanoyl)glucosamine | cytosol | 2.3.1.191 | g.689.peg.4359 | -